Lactobacillus johnsonii FI9785 (Tjmoutinho/Lactobacillus): Primary bile acid biosynthesis
Organism: Lactobacillus johnsonii FI9785
6 reactions and 2 genes.
The model file names no subsystems; reactions are grouped by the subsystem or pathway that their identifiers have in BiGG, VMH, KEGG or MetaCyc, so a group may be only a fragment of its pathway.

1. chenodeoxycholoyltaurine amidohydrolase, EC 3.5.1.24, 3.5.1.74
   H2O + Taurochenodeoxycholate <=> Taurine + Chenodiol  (cytosol)
   Genes: 633699_._4_._peg_._1440

2. Taurocholate amidohydrolase, EC 3.5.1.24
   H2O + Taurocholate <=> Taurine + Cholate  (cytosol)
   Genes: 633699_._4_._peg_._1440

3. Glycocholate amidohydrolase, EC 3.5.1.24
   H2O + Glycocholate <=> Glycine + Cholate  (cytosol)
   Genes: 633699_._4_._peg_._1440

4. Glycochenodeoxycholate amidohydrolase, EC 3.5.1.24
   H2O + Glycochenodeoxycholate <=> Glycine + Chenodiol  (cytosol)
   Genes: 633699_._4_._peg_._1440

5. 3alpha,7alpha,12alpha-trihydroxy-5beta-cholanoyl-CoA:propanoyl-CoA C-acyltransferase, EC 2.3.1.176
   Propionyl-CoA + Choloyl-CoA <=> CoA + 3alpha,7alpha,12alpha-Trihydroxy-5beta-24-oxocholestanoyl-CoA  (cytosol)
   Genes: 633699_._4_._peg_._943

6. Propanoyl-CoA:acetyl-CoA C-acyltransferase, EC 2.3.1.176
   Propionyl-CoA + Chenodeoxycholoyl-CoA <=> CoA + 3alpha,7alpha-Dihydroxy-5beta-24-oxocholestanoyl-CoA  (cytosol)
   Genes: 633699_._4_._peg_._943

Genes: 633699_._4_._peg_._1440, 633699_._4_._peg_._943